Flavonoid, isoflavonoid, and polyphenol metabolism in Salmonella enterica subsp enterica serovar Infantis str SARB27
Subsystem of AGORA2 Salmonella enterica subsp enterica serovar Infantis str SARB27, a genome-scale metabolic model of Salmonella enterica subsp enterica serovar Infantis str SARB27, version 2.01. It holds 21 reactions and 20 genes.

1. S-Adenosyl-L-methionine:zymosterol C-methyltransferase
   S-Adenosyl-L-methionine + zymosterol ⇌ S-Adenosyl-L-homocysteine + Fecosterol + H+  (cytosol)
   Genes: SEENIN0B_RS20525 or WP_000816247.1

2. S-Adenosyl-L-methionine: Cycloartenol Methyltransferase
   S-Adenosyl-L-methionine + Cycloartenol ⇌ 24-Methylenecycloartanol + S-Adenosyl-L-homocysteine + H+  (cytosol)
   Genes: SEENIN0B_RS20525 or WP_000816247.1

3. S-Adenosyl-L-methionine:cytochrome-c-L-lysine N6-methyltransferase
   Protein N6,N6-dimethyl-L-lysine + S-Adenosyl-L-methionine ⇌ Protein N6,N6,N6-trimethyl-L-lysine + S-Adenosyl-L-homocysteine  (cytosol)
   Genes: SEENIN0B_RS17570

4. S-Adenosyl-L-methionine:calmodulin-L-lysine N6-methyltransferase
   S-Adenosyl-L-methionine + Calmodulin L-lysine ⇌ S-Adenosyl-L-homocysteine + Calmodulin N6-methyl-L-lysine + H+  (cytosol)
   Genes: SEENIN0B_RS17570

5. S-adenosyl-L-methionine:16-methoxy-2,3-dihydro-3-hydroxytabersonine N-methyltransferase
   16-Methoxy-2,3-dihydro-3-hydroxytabersonine + S-Adenosyl-L-methionine ⇌ S-Adenosyl-L-homocysteine + Deacetoxyvindoline + H+  (cytosol)
   Genes: SEENIN0B_RS07770 or WP_000043005.1

6. S-Adenosyl-L-methionine:5,7,4-trihydroxyflavone 4-O-methyltransferase
   S-Adenosyl-L-methionine + Apigenin ⇌ Acacetin + S-Adenosyl-L-homocysteine + H+  (cytosol)
   Genes: WP_000098879.1 or SEENIN0B_RS14800

7. hydroxycinnamoyl-CoA:anthocyanidin 3,5-diglucoside 5-O-glucoside-6-O-hydroxycinnamoyltransferase
   Caffeoyl-CoA + Pelargonidin 3,5-di-beta-D-glucoside ⇌ CoA + H+ + Pelargonidin 3-glucoside 5-caffeoylglucoside  (cytosol)
   Genes: SEENIN0B_RS24990

8. hydroxycinnamoyl-CoA:anthocyanidin 3,5-diglucoside 5-O-glucoside-6-O-hydroxycinnamoyltransferase
   Caffeoyl-CoA + Delphinidin 3,5-diglucoside ⇌ CoA + Delphinidin 3-glucoside 5-caffoyl-glucoside + H+  (cytosol)
   Genes: SEENIN0B_RS24990

9. hydroxycinnamoyl-CoA:anthocyanidin 3,5-diglucoside 5-O-glucoside-6-O-hydroxycinnamoyltransferase
   4-coumaroyl-CoA(4-) + Pelargonidin 3,5-di-beta-D-glucoside ⇌ Pelargonidin 3-O-beta-D-glucoside 5-O-(6-coumaroyl-beta-D-glucoside) + CoA  (cytosol)
   Genes: SEENIN0B_RS24990

10. hydroxycinnamoyl-CoA:anthocyanidin 3,5-diglucoside 5-O-glucoside-6-O-hydroxycinnamoyltransferase
   4-coumaroyl-CoA(4-) + Delphinidin 3,5-diglucoside ⇌ Delphinidin 3-O-beta-D-glucoside 5-O-(6-coumaroyl-beta-D-glucoside) + CoA  (cytosol)
   Genes: SEENIN0B_RS24990

11. hydroxycinnamoyl-CoA:anthocyanidin 3,5-diglucoside 5-O-glucoside-6-O-hydroxycinnamoyltransferase
   Caffeoyl-CoA + Cyanin ⇌ Cyanidin 3-glucoside 5-caffeoylglucoside + CoA + H+  (cytosol)
   Genes: SEENIN0B_RS24990

12. hydroxycinnamoyl-CoA:anthocyanidin 3,5-diglucoside 5-O-glucoside-6-O-hydroxycinnamoyltransferase
   4-coumaroyl-CoA(4-) + Cyanin ⇌ Cyanidin 3-O-beta-D-glucoside 5-O-(6-coumaroyl-beta-D-glucoside) + CoA  (cytosol)
   Genes: SEENIN0B_RS24990

13. Kievitone-hydrate hydro-lyase
   Kievitone hydrate ⇌ H2O + Kievitone  (cytosol)
   Genes: SEENIN0B_RS13375

14. 4-Methylumbelliferyl-acetate acylhydrolase
   4-Methylumbelliferyl acetate + H2O ⇌ Acetate + H+ + Hymecromone  (cytosol)
   Genes: WP_000801787.1 or SEENIN0B_RS09170

15. Malonyl-CoA:anthranilate N-malonyltransferase
   anthranilate + Malonyl-CoA ⇌ CoA + N-Malonylanthranilate  (cytosol)
   Genes: SEENIN0B_RS07930 or WP_001186676.1

16. (R)-mandelate:NAD+ 2-oxidoreductase
   NAD+ + (R)-Mandelate ⇌ Benzoylformate + H+ + NADH  (cytosol)
   Genes: WP_001289141.1 or WP_000799940.1 or SEENIN0B_RS23435

17. quercetin:oxygen 2,3-oxidoreductase (decyclizing)
   O2 + Quercetin ⇌ 2-Protocatechoylphloroglucinolcarboxylate + carbon monoxide  (cytosol)
   Genes: WP_000639789.1 or WP_000809969.1

18. (R)-(+)-Citronellal:NAD+ Oxidoreductase
   H2O + NAD+ + (R)-(+)-Citronellal ⇌ Citronellate + 2 H+ + NADH  (cytosol)
   Genes: WP_001289141.1 or WP_000799940.1 or SEENIN0B_RS23435

19. (S)-(-)-Citronellal:NAD+ Oxidoreductase
   H2O + NAD+ + (S)-3,7-Dimethyloct-6-enal ⇌ Citronellate + 2 H+ + NADH  (cytosol)
   Genes: WP_000799940.1 or WP_001289141.1 or SEENIN0B_RS23435

20. violaxanthin-neoxanthin isomerase (epoxide-opening)
   Violaxanthin ⇌ Neoxanthin  (cytosol)
   Genes: SEENIN0B_RS28700 or SEENIN0B_RS10585

21. violaxanthin-neoxanthin isomerase (epoxide-opening)
   9-cis-Neoxanthin ⇌ 9-cis-Violaxanthin  (cytosol)
   Genes: SEENIN0B_RS10585 or SEENIN0B_RS28700

Genes: SEENIN0B_RS20525, WP_000816247.1, SEENIN0B_RS17570, SEENIN0B_RS24990, SEENIN0B_RS13375, WP_000801787.1, SEENIN0B_RS09170, SEENIN0B_RS07930, WP_001186676.1, SEENIN0B_RS07770, WP_000043005.1, WP_001289141.1, WP_000799940.1, SEENIN0B_RS23435, WP_000639789.1, WP_000809969.1, WP_000098879.1, SEENIN0B_RS14800, SEENIN0B_RS28700, SEENIN0B_RS10585